One subsystem of Path2Models BMID000000141536, a genome-scale metabolic model of Thermoanaerobacter mathranii (strain DSM 11426 / CIP 108742 / A3): 38 reactions and 32 genes.
The model assigns no subsystems; reactions are grouped by the KEGG pathway of their KEGG reaction, so a group may be only a fragment of its pathway. Arrows are two-way because the pipeline did not curate directions.

reaction | equation | compartment | EC | gene rule | PMID
D-fructose-1,6-bisphosphate D-glyceraldehyde-3-phosphate-lyase (glycerone-phosphate-forming) | D-fructofuranose 1,6-bisphosphate(4-) <=> D-glyceraldehyde 3-phosphate + glycerone phosphate | intracellular | 4.1.2.13 | Tmath_0177 | -
D-glyceraldehyde-3-phosphate:NAD+ oxidoreductase (phosphorylating) | H(+) + NADH(2-) + 3-phosphonato-D-glyceroyl phosphate(4-) <=> D-glyceraldehyde 3-phosphate + NAD(+) + phosphate | intracellular | 1.2.1.12, 1.2.1.13, 1.2.1.59 | Tmath_1562 | -
D-glyceraldehyde-3-phosphate aldose-ketose-isomerase | glycerone phosphate <=> D-glyceraldehyde 3-phosphate | intracellular | 5.3.1.1 | Tmath_1560 | -
D-glyceraldehyde-3-phosphate:NADP+ oxidoreductase (phosphorylating) | H(+) + 3-phosphonato-D-glyceroyl phosphate(4-) + NADPH <=> NADP(+) + D-glyceraldehyde 3-phosphate + phosphate | intracellular | 1.2.1.13, 1.2.1.59 | Tmath_1562 | -
Ethanol:NADP+ oxidoreductase | H(+) + NADPH + acetaldehyde <=> ethanol + NADP(+) | intracellular | 1.1.1.1, 1.1.1.184, 1.1.1.191, 1.1.1.2, 1.1.1.21, 1.1.1.215, 1.1.1.263, 1.1.1.265, 1.1.1.283, 1.1.1.71, 1.1.1.72, 1.1.1.79, 1.1.1.91 | Tmath_2110 | -
ethanol:NAD+ oxidoreductase | H(+) + NADH(2-) + acetaldehyde <=> ethanol + NAD(+) | intracellular | 1.1.1.1, 1.1.1.6, 1.1.1.71, 1.1.1.78 | Tmath_2110 | -
ethanol:cytochrome c oxidoreductase | 2 H(+) + 2 ferrocytochrome c + acetaldehyde <=> 2 ferricytochrome c + ethanol | intracellular | 1.1.2.8 | Tmath_2110 | -
ethanol:cytochrome c oxidoreductase | 2 H(+) + 2 a reduced cytochrome cL + acetaldehyde <=> ethanol + 2 Cytochrome cL | intracellular | 1.1.2.7 | Tmath_2110 | -
(S)-Lactate:NAD+ oxidoreductase | H(+) + NADH(2-) + pyruvate <=> (S)-lactate + NAD(+) | intracellular | 1.1.1.27 | Tmath_0320 | -
enzyme N6-(dihydrolipoyl)lysine:NAD+ oxidoreductase | H(+) + NADH(2-) + Enzyme N6-(lipoyl)lysine <=> dihydrolipoylprotein + NAD(+) | intracellular | 1.8.1.4 | Tmath_0337 or Tmath_1495 or Tmath_1873 or Tmath_1874 or Tmath_1875 or Tmath_1876 | -
acetyl-CoA:enzyme N6-(dihydrolipoyl)lysine S-acetyltransferase | dihydrolipoylprotein + acetyl-CoA(4-) <=> CoA + [Dihydrolipoyllysine-residue acetyltransferase] S-acetyldihydrolipoyllysine | intracellular | 2.3.1.12 | Tmath_0337 or Tmath_1495 | -
R03270 | H(+) + [Dihydrolipoyllysine-residue acetyltransferase] S-acetyldihydrolipoyllysine + Thiamine diphosphate <=> 2-Hydroxyethyl-ThPP + Enzyme N6-(lipoyl)lysine | intracellular | 1.2.4.1 | Tmath_0337 or Tmath_1495 | -
pyruvate:thiamin diphosphate acetaldehydetransferase (decarboxylating) | H(+) + H(+) + pyruvate + Thiamine diphosphate <=> CO(2) + 2-Hydroxyethyl-ThPP | intracellular | 1.2.4.1, 2.2.1.6, 4.1.1.1 | Tmath_0030 or Tmath_0037 or Tmath_0337 or Tmath_1495 | -
pyruvate:ferredoxin 2-oxidoreductase (CoA-acetylating) | H(+) + CO(2) + reduced ferredoxin + acetyl-CoA(4-) <=> CoA + oxidized ferredoxin + pyruvate | intracellular | 1.2.7.-, 1.2.7.1 | Tmath_0337 or Tmath_1495 or Tmath_0499 or Tmath_2023 | -
ATP:pyruvate 2-O-phosphotransferase | pyruvate + ATP <=> H(+) + ADP + phosphoenolpyruvate | intracellular | 2.7.1.40 | Tmath_1619 or Tmath_0771 | -
2-phospho-D-glycerate hydro-lyase (phosphoenolpyruvate-forming) | H2O + phosphoenolpyruvate <=> 2-phospho-D-glycerate | intracellular | 4.2.1.11 | Tmath_1558 | -
2-Phospho-D-glycerate 2,3-phosphomutase | 3-phospho-D-glycerate <=> 2-phospho-D-glycerate | intracellular | 5.4.2.1, 5.4.2.4 | Tmath_1194 or Tmath_1559 or Tmath_2073 | -
ATP:D-fructose-6-phosphate 1-phosphotransferase | H(+) + D-fructofuranose 1,6-bisphosphate(4-) + ADP <=> ATP + beta-D-fructofuranose 6-phosphate(2-) | intracellular | 2.7.1.11 | Tmath_1620 | -
alpha-D-Glucose 6-phosphate ketol-isomerase | beta-D-fructofuranose 6-phosphate(2-) <=> alpha-D-glucose 6-phosphate(2-) | intracellular | 5.3.1.9 | Tmath_1594 | -
Protein-N(pai)-phosphohistidine:sugar N(pai)-phosphotransferase | 2 H(+) + alpha-D-glucose 6-phosphate(2-) + Protein histidine <=> D-glucopyranose + Protein N(pi)-phospho-L-histidine | intracellular | 2.7.1.69 | Tmath_0525 | -
Protein-N(pai)-phosphohistidine:sugar N(pai)-phosphotransferase | 2 H(+) + arbutin 6-phosphate + Protein histidine <=> hydroquinone O-beta-D-glucopyranoside + Protein N(pi)-phospho-L-histidine | intracellular | 2.7.1.69 | Tmath_0525 | -
Protein-N(pai)-phosphohistidine:sugar N(pai)-phosphotransferase | 2 H(+) + salicin-6-phosphate + Protein histidine <=> salicin + Protein N(pi)-phospho-L-histidine | intracellular | 2.7.1.69 | Tmath_0525 | -
alpha-D-Glucose 1-phosphate 1,6-phosphomutase | alpha-D-glucose 6-phosphate(2-) <=> alpha-D-glucose 1-phosphate(2-) | intracellular | 5.4.2.10, 5.4.2.2, 5.4.2.5, 5.4.2.6, 5.4.2.8 | Tmath_0765 | -
alpha-D-Glucose 6-phosphate ketol-isomerase | alpha-D-glucose 6-phosphate(2-) <=> beta-D-glucose 6-phosphate(2-) | intracellular | 5.1.3.15, 5.3.1.9 | Tmath_1594 | -
D-glucose-6-phosphate aldose-ketose-isomerase | beta-D-fructofuranose 6-phosphate(2-) <=> beta-D-glucose 6-phosphate(2-) | intracellular | 5.3.1.9 | Tmath_1594 | -
ATP:beta-D-glucose 6-phosphotransferase | H(+) + beta-D-glucose 6-phosphate(2-) + ADP <=> beta-D-glucose + ATP | intracellular | 2.7.1.1, 2.7.1.2 | Tmath_0139 or Tmath_1742 | -
D-glucose 1-epimerase | beta-D-glucose <=> alpha-D-glucose | intracellular | 5.1.3.3 | Tmath_1696 | -
ATP:alpha-D-glucose 6-phosphotransferase | H(+) + alpha-D-glucose 6-phosphate(2-) + ADP <=> ATP + alpha-D-glucose | intracellular | 2.7.1.1, 2.7.1.2 | Tmath_0139 or Tmath_1742 | -
alpha-D-Glucose 6-phosphate phosphohydrolase | H2O + alpha-D-glucose 6-phosphate(2-) <=> phosphate + alpha-D-glucose | intracellular | 3.1.3.9 | Tmath_0139 or Tmath_1742 | -
Polyphosphate:D-glucose 6-phosphotransferase | an oligophosphate + alpha-D-glucose <=> an oligophosphate + alpha-D-glucose 6-phosphate(2-) | intracellular | 2.7.1.63 | Tmath_0139 or Tmath_1742 | -
Polyphosphate:D-glucose 6-phosphotransferase | beta-D-glucose + an oligophosphate <=> an oligophosphate + beta-D-glucose 6-phosphate(2-) | intracellular | 2.7.1.63 | Tmath_0139 or Tmath_1742 | -
Arbutin 6-phosphate glucohydrolase | H2O + arbutin 6-phosphate <=> hydroquinone + beta-D-glucose 6-phosphate(2-) | intracellular | 3.2.1.86 | Tmath_0373 or Tmath_0374 or Tmath_0668 | -
Salicin 6-phosphate glucohydrolase | H2O + salicin-6-phosphate <=> salicyl alcohol + beta-D-glucose 6-phosphate(2-) | intracellular | 3.2.1.86 | Tmath_0373 or Tmath_0374 or Tmath_0668 | -
ADP:D-glucose 6-phosphotransferase | H(+) + AMP + beta-D-glucose 6-phosphate(2-) <=> beta-D-glucose + ADP | intracellular | 2.7.1.147 | Tmath_0139 or Tmath_1742 | -
ADP:D-glucose 6-phosphotransferase | H(+) + AMP + alpha-D-glucose 6-phosphate(2-) <=> ADP + alpha-D-glucose | intracellular | 2.7.1.147 | Tmath_0139 or Tmath_1742 | -
D-Fructose-1,6-bisphosphate 1-phosphohydrolase | H2O + D-fructofuranose 1,6-bisphosphate(4-) <=> beta-D-fructofuranose 6-phosphate(2-) + phosphate | intracellular | 3.1.3.11 | Tmath_1620 | -
ADP:D-fructose-6-phosphate 1-phosphotransferase | H(+) + AMP + D-fructofuranose 1,6-bisphosphate(4-) <=> ADP + beta-D-fructofuranose 6-phosphate(2-) | intracellular | 2.7.1.146 | Tmath_1620 | -
ATP:3-phospho-D-glycerate 1-phosphotransferase | 3-phosphonato-D-glyceroyl phosphate(4-) + ADP <=> 3-phospho-D-glycerate + ATP | intracellular | 2.7.2.3 | Tmath_1561 | -

Genes: Tmath_0177, Tmath_2110, Tmath_0320, Tmath_1619, Tmath_0771, Tmath_1558, Tmath_1194, Tmath_1559, Tmath_2073, Tmath_1562, Tmath_1560, Tmath_1620, Tmath_0525, Tmath_1594, Tmath_0765, Tmath_0139, Tmath_1742, Tmath_1696, Tmath_0337, Tmath_1495, Tmath_1873, Tmath_1874, Tmath_1875, Tmath_1876, Tmath_1561, Tmath_0373, Tmath_0374, Tmath_0668, Tmath_0030, Tmath_0037, Tmath_0499, Tmath_2023

Subsystem: Glycolysis / Gluconeogenesis